Pathway: Alanine, aspartate and glutamate metabolism - Methanonatronarchaeum sp. AMET6-2
KEGG pathway meam00250
Organism: Methanonatronarchaeum sp. AMET6-2 (Prokaryotes > Archaea > Methanobacteriota > Methanonatronarchaeum)
Projected from a reference pathway through KEGG orthologs, so not all of it need apply to this organism.
Class: Metabolism > Amino acid metabolism

Reactions:
  L-Glutamate <=> Ammonia + 2-Oxoglutarate. L-Glutamate + NAD+ + H2O <=> 2-Oxoglutarate + Ammonia + NADH + H+ (R00243, EC 1.4.1.3). Catalysed by glutamate dehydrogenase (NAD(P)+): MU439_01670.
  L-Glutamate <=> Ammonia + 2-Oxoglutarate. L-Glutamate + NADP+ + H2O <=> 2-Oxoglutarate + Ammonia + NADPH + H+ (R00248, EC 1.4.1.3). Catalysed by glutamate dehydrogenase (NAD(P)+): MU439_01670.
  L-Glutamate => L-Glutamine. ATP + L-Glutamate + Ammonia <=> ADP + Orthophosphate + L-Glutamine (R00253, EC 6.3.1.2). Catalysed by glutamine synthetase: glnA (MU439_01195).
  L-Glutamine => Ammonia + L-Glutamate. L-Glutamine + H2O <=> L-Glutamate + Ammonia (R00256, EC 3.5.1.2, 6.3.5.5). Catalysed by carbamoyl-phosphate synthase large subunit: carB (MU439_02305); carbamoyl-phosphate synthase small subunit: carA (MU439_02310); phosphoribosylformylglycinamidine synthase subunit PurQ / glutaminase: purQ (MU439_00740).
  L-Glutamine => Carbamoyl phosphate. 2 ATP + L-Glutamine + HCO3- + H2O <=> 2 ADP + Orthophosphate + L-Glutamate + Carbamoyl phosphate (R00575, EC 6.3.5.5). Catalysed by carbamoyl-phosphate synthase large subunit: carB; carbamoyl-phosphate synthase small subunit: carA.
  L-Glutamine => 5-Phosphoribosylamine. 5-Phosphoribosylamine + Diphosphate + L-Glutamate <=> L-Glutamine + 5-Phospho-alpha-D-ribose 1-diphosphate + H2O (R01072, EC 2.4.2.14). Catalysed by amidophosphoribosyltransferase: MU439_01235, purF (MU439_03670).
  Pyruvate => L-Alanine. L-Alanine + NAD+ + H2O <=> Pyruvate + Ammonia + NADH + H+ (R00396, EC 1.4.1.1). Catalysed by alanine dehydrogenase: ala (MU439_00370).
  L-Aspartate <=> Oxaloacetate. L-Aspartate + 2-Oxoglutarate <=> Oxaloacetate + L-Glutamate (R00355, EC 2.6.1.1). Catalysed by aspartate aminotransferase: MU439_02720, MU439_04445.
  L-Aspartate <=> L-Asparagine. ATP + L-Aspartate + L-Glutamine + H2O <=> AMP + Diphosphate + L-Asparagine + L-Glutamate (R00578, EC 6.3.5.4). Catalysed by asparagine synthase (glutamine-hydrolysing): MU439_01150, MU439_01995.
  L-Aspartate => N6-(1,2-Dicarboxyethyl)-AMP. GTP + IMP + L-Aspartate <=> GDP + Orthophosphate + N6-(1,2-Dicarboxyethyl)-AMP (R01135, EC 6.3.4.4). Catalysed by adenylosuccinate synthase: MU439_01620.
  N6-(1,2-Dicarboxyethyl)-AMP => Fumarate. N6-(1,2-Dicarboxyethyl)-AMP <=> Fumarate + AMP (R01083, EC 4.3.2.2). Catalysed by adenylosuccinate lyase: purB (MU439_01990).
  L-Aspartate => N-Carbamoyl-L-aspartate. Carbamoyl phosphate + L-Aspartate <=> Orthophosphate + N-Carbamoyl-L-aspartate (R01397, EC 2.1.3.2). Catalysed by aspartate carbamoyltransferase catalytic subunit: pyrB (MU439_00160); aspartate carbamoyltransferase regulatory subunit: pyrI (MU439_00155).
  L-Aspartate => N-(L-Arginino)succinate. ATP + L-Citrulline + L-Aspartate <=> AMP + Diphosphate + N-(L-Arginino)succinate (R01954, EC 6.3.4.5). Catalysed by argininosuccinate synthase: MU439_02300.
  N-(L-Arginino)succinate => Fumarate. N-(L-Arginino)succinate <=> Fumarate + L-Arginine (R01086, EC 4.3.2.1). Catalysed by argininosuccinate lyase: argH (MU439_01905).
